PWY-8148 in Limosilactobacillus reuteri
Subsystem of I49 (AGStecher/OMM12-Resource), a genome-scale metabolic model of Limosilactobacillus reuteri. It holds 6 reactions and 1 gene.

reaction | equation | compartment | EC | gene rule | PMID
ATP:NAD+ 2'-phosphotransferase | ATP + NAD => H+ + ADP + NADP | cytosol | 2.7.1.23 | QQR15021_1 | -
NAD kinase (GTP) | NAD + GTP => H+ + NADP + GDP | cytosol | 2.7.1.23 | QQR15021_1 | -
NAD kinase (dATP) | NAD + dATP => H+ + NADP + dADP | cytosol | 2.7.1.23 | QQR15021_1 | -
NAD kinase (dGTP) | NAD + dGTP => H+ + NADP + dGDP | cytosol | 2.7.1.23 | QQR15021_1 | -
NAD kinase (dCTP) | NAD + dCTP => H+ + NADP + dCDP | cytosol | 2.7.1.23 | QQR15021_1 | -
NAD kinase (dTTP) | NAD + TTP => H+ + NADP + dTDP | cytosol | 2.7.1.23 | QQR15021_1 | -